# 2-Oxocarboxylic acid metabolism - Burkholderia sp. FERM BP-3421
KEGG pathway burf01210
Organism: Burkholderia sp. FERM BP-3421 (Prokaryotes > Bacteria > Betaproteobacteria > Burkholderia)
The steps and any description are KEGG's general ones. This genome's genes are matched to them by orthology.
Only part of this genome's gene assignments is listed here.
Class: Pathway map

Valine/isoleucine biosynthesis, pyruvate => valine / 2-oxobutanoate => isoleucine (module M00019, complete in this genome)
1. Pyruvate => (S)-2-Acetolactate. (S)-2-Acetolactate + CO2 <=> 2 Pyruvate (R00226, EC 2.2.1.6). Catalysed by acetolactate synthase I/II/III large subunit: Bsp3421_006077; acetolactate synthase I/III small subunit: ilvN (Bsp3421_004884).
2. (S)-2-Acetolactate <=> 3-Hydroxy-3-methyl-2-oxobutanoic acid (R05071, EC 1.1.1.86). Catalysed by ketol-acid reductoisomerase: ilvC (Bsp3421_004883).
3. 3-Hydroxy-3-methyl-2-oxobutanoic acid => (R)-2,3-Dihydroxy-3-methylbutanoate. (R)-2,3-Dihydroxy-3-methylbutanoate + NADP+ <=> 3-Hydroxy-3-methyl-2-oxobutanoic acid + NADPH + H+ (R04440, EC 1.1.1.86). Catalysed by ketol-acid reductoisomerase: ilvC.
- Alternative to steps 2-3: (S)-2-Acetolactate => (R)-2,3-Dihydroxy-3-methylbutanoate. (R)-2,3-Dihydroxy-3-methylbutanoate + NADP+ <=> (S)-2-Acetolactate + NADPH + H+ (R04439, EC 1.1.1.86). Catalysed by ketol-acid reductoisomerase: ilvC.
4. (R)-2,3-Dihydroxy-3-methylbutanoate => 3-Methyl-2-oxobutanoic acid. (R)-2,3-Dihydroxy-3-methylbutanoate <=> 3-Methyl-2-oxobutanoic acid + H2O (R04441, EC 4.2.1.9). Catalysed by dihydroxy-acid dehydratase: ilvD (Bsp3421_005129).
5. 3-Methyl-2-oxobutanoic acid <=> L-Valine. Reaction R01214.
6. New starting compound: 2-Oxobutanoate => (S)-2-Aceto-2-hydroxybutanoate. Pyruvate + 2-Oxobutanoate <=> (S)-2-Aceto-2-hydroxybutanoate + CO2 (R08648, EC 2.2.1.6). Catalysed by acetolactate synthase I/II/III large subunit: Bsp3421_006077; acetolactate synthase I/III small subunit: ilvN.
7. (S)-2-Aceto-2-hydroxybutanoate <=> (R)-3-Hydroxy-3-methyl-2-oxopentanoate (R05069, EC 1.1.1.86). Catalysed by ketol-acid reductoisomerase: ilvC.
8. (R)-3-Hydroxy-3-methyl-2-oxopentanoate => (R)-2,3-Dihydroxy-3-methylpentanoate. (R)-2,3-Dihydroxy-3-methylpentanoate + NADP+ <=> (R)-3-Hydroxy-3-methyl-2-oxopentanoate + NADPH + H+ (R05068, EC 1.1.1.86). Catalysed by ketol-acid reductoisomerase: ilvC.
9. (R)-2,3-Dihydroxy-3-methylpentanoate => (S)-3-Methyl-2-oxopentanoic acid. (R)-2,3-Dihydroxy-3-methylpentanoate <=> (S)-3-Methyl-2-oxopentanoic acid + H2O (R05070, EC 4.2.1.9). Catalysed by dihydroxy-acid dehydratase: ilvD.
10. (S)-3-Methyl-2-oxopentanoic acid <=> L-Isoleucine. Reaction R02199.

Ornithine biosynthesis, glutamate => ornithine (module M00028, complete in this genome)
1. L-Glutamate => N-Acetyl-L-glutamate. Acetyl-CoA + L-Glutamate <=> CoA + N-Acetyl-L-glutamate (R00259, EC 2.3.1.1). Catalysed by amino-acid N-acetyltransferase: argA (Bsp3421_004740).
2. N-Acetyl-L-glutamate => N-Acetyl-L-glutamate 5-phosphate. ATP + N-Acetyl-L-glutamate <=> ADP + N-Acetyl-L-glutamate 5-phosphate (R02649, EC 2.7.2.8). Catalysed by acetylglutamate kinase: argB (Bsp3421_005861).
3. N-Acetyl-L-glutamate 5-phosphate => N-Acetyl-L-glutamate 5-semialdehyde. N-Acetyl-L-glutamate 5-semialdehyde + Orthophosphate + NADP+ <=> N-Acetyl-L-glutamate 5-phosphate + NADPH + H+ (R03443, EC 1.2.1.38). Catalysed by N-acetyl-gamma-glutamyl-phosphate reductase: argC (Bsp3421_006201).
4. N-Acetyl-L-glutamate 5-semialdehyde => N-Acetylornithine. N-Acetylornithine + 2-Oxoglutarate <=> N-Acetyl-L-glutamate 5-semialdehyde + L-Glutamate (R02283, EC 2.6.1.11). Catalysed by acetylornithine/N-succinyldiaminopimelate aminotransferase: Bsp3421_005169.
5. N-Acetylornithine => L-Ornithine. N-Acetylornithine + H2O <=> Acetate + L-Ornithine (R00669, EC 3.5.1.16). Catalysed by acetylornithine deacetylase: argE (Bsp3421_000622), argE (Bsp3421_003945).

Citrate cycle, first carbon oxidation, oxaloacetate => 2-oxoglutarate (module M00010, complete in this genome)
1. Oxaloacetate + Acetyl-CoA => Citrate. Citrate + CoA <=> Acetyl-CoA + H2O + Oxaloacetate (R00351, EC 2.3.3.5). Catalysed by 2-methylcitrate synthase: prpC (Bsp3421_001106).
2. Citrate => Isocitrate. Reaction R01325 then R01900 or R01324.
3. Isocitrate => 2-Oxoglutarate. Isocitrate + NADP+ <=> Oxalosuccinate + NADPH + H+ (R01899, EC 1.1.1.42). Catalysed by isocitrate dehydrogenase: Bsp3421_005200. Then: Oxalosuccinate <=> 2-Oxoglutarate + CO2 (R00268, EC 1.1.1.42). Catalysed by isocitrate dehydrogenase: Bsp3421_005200. Alternatively: Isocitrate + NADP+ <=> 2-Oxoglutarate + CO2 + NADPH + H+ (R00267, EC 1.1.1.42). Catalysed by isocitrate dehydrogenase: Bsp3421_005200.

Leucine biosynthesis, 2-oxoisovalerate => 2-oxoisocaproate (module M00432, complete in this genome)
1. 3-Methyl-2-oxobutanoic acid + Acetyl-CoA => alpha-Isopropylmalate. Reaction R01213.
2. alpha-Isopropylmalate => (2R,3S)-3-Isopropylmalate. alpha-Isopropylmalate <=> 2-Isopropylmaleate + H2O (R03968, EC 4.2.1.33). Catalysed by 3-isopropylmalate/(R)-2-methylmalate dehydratase large subunit: leuC (Bsp3421_002733); 3-isopropylmalate/(R)-2-methylmalate dehydratase small subunit: leuD (Bsp3421_002731). Then: (2R,3S)-3-Isopropylmalate <=> 2-Isopropylmaleate + H2O (R04001, EC 4.2.1.33). Catalysed by 3-isopropylmalate/(R)-2-methylmalate dehydratase large subunit: leuC; 3-isopropylmalate/(R)-2-methylmalate dehydratase small subunit: leuD.
3. (2R,3S)-3-Isopropylmalate => 4-Methyl-2-oxopentanoate. (2R,3S)-3-Isopropylmalate + NAD+ <=> (2S)-2-Isopropyl-3-oxosuccinate + NADH + H+ (R04426, EC 1.1.1.85). Catalysed by 3-isopropylmalate dehydrogenase: leuB (Bsp3421_002730). Then: 4-Methyl-2-oxopentanoate + CO2 <=> (2S)-2-Isopropyl-3-oxosuccinate (R01652). Non-enzymatic.

Isoleucine biosynthesis, pyruvate => 2-oxobutanoate (module M00535, partly present)
1. Pyruvate => (R)-2-Methylmalate. Reaction R07399.
2. (R)-2-Methylmalate => 2-Methylmaleate. (R)-2-Methylmalate <=> 2-Methylmaleate + H2O (R03896, EC 4.2.1.35). Catalysed by 3-isopropylmalate/(R)-2-methylmalate dehydratase large subunit: leuC; 3-isopropylmalate/(R)-2-methylmalate dehydratase small subunit: leuD.
3. 2-Methylmaleate => D-erythro-3-Methylmalate. 2-Methylmaleate + H2O <=> D-erythro-3-Methylmalate (R03898, EC 4.2.1.35). Catalysed by 3-isopropylmalate/(R)-2-methylmalate dehydratase large subunit: leuC; 3-isopropylmalate/(R)-2-methylmalate dehydratase small subunit: leuD.
4. D-erythro-3-Methylmalate => 2-Oxobutanoate. 2-Oxobutanoate + CO2 + NADH + H+ <=> D-erythro-3-Methylmalate + NAD+ (R00994, EC 1.1.1.85). Catalysed by 3-isopropylmalate dehydrogenase: leuB.

Further reactions
- L-Aspartate => 4-Phospho-L-aspartate. ATP + L-Aspartate <=> ADP + 4-Phospho-L-aspartate (R00480, EC 2.7.2.4). Catalysed by aspartate kinase: Bsp3421_004648.
- 4-Phospho-L-aspartate => L-Aspartate 4-semialdehyde. L-Aspartate 4-semialdehyde + Orthophosphate + NADP+ <=> 4-Phospho-L-aspartate + NADPH + H+ (R02291, EC 1.2.1.11). Catalysed by aspartate-semialdehyde dehydrogenase: asd (Bsp3421_002729).
- 2-Oxoglutarate => Succinyl-CoA. 2-Oxoglutarate + CoA + NAD+ <=> Succinyl-CoA + CO2 + NADH + H+ (R08549, EC 1.2.1.105). Catalysed by dihydrolipoyl dehydrogenase: lpdA (Bsp3421_004498), lpdA (Bsp3421_004710); 2-oxoglutarate dehydrogenase E2 component (dihydrolipoamide succinyltransferase): odhB (Bsp3421_004499).
- 2-Oxoadipate => Glutaryl-CoA. 2-Oxoadipate + CoA + NAD+ <=> Glutaryl-CoA + CO2 + NADH + H+ (R01933, EC 1.2.1.-). Catalysed by dihydrolipoyl dehydrogenase: lpdA; 2-oxoglutarate dehydrogenase E2 component (dihydrolipoamide succinyltransferase): odhB.
- Pyruvate => Acetyl-CoA. Pyruvate + CoA + NAD+ <=> Acetyl-CoA + CO2 + NADH + H+ (R00209, EC 1.2.1.104). Catalysed by pyruvate dehydrogenase E1 component: aceE (Bsp3421_004712); dihydrolipoyl dehydrogenase: lpdA; pyruvate dehydrogenase E2 component (dihydrolipoyllysine-residue acetyltransferase): aceF (Bsp3421_004711).
- 3-Methyl-2-oxobutanoic acid => 2-Methylpropanoyl-CoA. 3-Methyl-2-oxobutanoic acid + CoA + NAD+ <=> 2-Methylpropanoyl-CoA + CO2 + NADH + H+ (R01210, EC 1.2.1.25). Catalysed by dihydrolipoyl dehydrogenase: lpdA.
- (S)-3-Methyl-2-oxopentanoic acid => (S)-2-Methylbutanoyl-CoA. (S)-3-Methyl-2-oxopentanoic acid + CoA + NAD+ <=> (S)-2-Methylbutanoyl-CoA + CO2 + NADH + H+ (R03171, EC 1.2.1.25). Catalysed by dihydrolipoyl dehydrogenase: lpdA.
- alpha-Isopropylmalate => (2R,3S)-3-Isopropylmalate. (2R,3S)-3-Isopropylmalate <=> alpha-Isopropylmalate (R10170, EC 4.2.1.33). Catalysed by 3-isopropylmalate/(R)-2-methylmalate dehydratase large subunit: leuC; 3-isopropylmalate/(R)-2-methylmalate dehydratase small subunit: leuD.
- (2R,3S)-3-Isopropylmalate => 4-Methyl-2-oxopentanoate. (2R,3S)-3-Isopropylmalate + NAD+ <=> 4-Methyl-2-oxopentanoate + CO2 + NADH + H+ (R10052, EC 1.1.1.85). Catalysed by 3-isopropylmalate dehydrogenase: leuB.
- 4-Methyl-2-oxopentanoate => 3-Methylbutanoyl-CoA. 4-Methyl-2-oxopentanoate + CoA + NAD+ <=> 3-Methylbutanoyl-CoA + CO2 + NADH + H+ (R01651, EC 1.2.1.25). Catalysed by dihydrolipoyl dehydrogenase: lpdA.
- 2-(2'-Methylthio)ethylmalic acid <=> 3-(2'-Methylthio)ethylmalic acid (R08620, EC 4.2.1.170). Catalysed by 3-isopropylmalate/(R)-2-methylmalate dehydratase large subunit: leuC.
- 2-(3'-Methylthio)propylmalic acid <=> 3-(3'-Methylthio)propylmalic acid (R08624, EC 4.2.1.170). Catalysed by 3-isopropylmalate/(R)-2-methylmalate dehydratase large subunit: leuC.
- 2-(4'-Methylthio)butylmalic acid <=> 3-(4'-Methylthio)butylmalic acid (R08628, EC 4.2.1.170). Catalysed by 3-isopropylmalate/(R)-2-methylmalate dehydratase large subunit: leuC.
- 2-(5'-Methylthio)pentylmalic acid <=> 3-(5'-Methylthio)pentylmalic acid (R08634, EC 4.2.1.170). Catalysed by 3-isopropylmalate/(R)-2-methylmalate dehydratase large subunit: leuC.
- 2-(6'-Methylthio)hexylmalic acid <=> 3-(6'-Methylthio)hexylmalic acid (R08641, EC 4.2.1.170). Catalysed by 3-isopropylmalate/(R)-2-methylmalate dehydratase large subunit: leuC.
- 2-(7'-Methylthio)heptylmalic acid <=> 3-(7'-Methylthio)heptylmalic acid (R08645, EC 4.2.1.170). Catalysed by 3-isopropylmalate/(R)-2-methylmalate dehydratase large subunit: leuC.

Modules complete in this genome
- Valine/isoleucine biosynthesis, pyruvate => valine / 2-oxobutanoate => isoleucine (M00019)
- Ornithine biosynthesis, glutamate => ornithine (M00028)
- Citrate cycle, first carbon oxidation, oxaloacetate => 2-oxoglutarate (M00010)
- Citrate cycle, second carbon oxidation, 2-oxoglutarate => oxaloacetate (M00011)
- Leucine biosynthesis, 2-oxoisovalerate => 2-oxoisocaproate (M00432)
- Pyruvate oxidation, pyruvate => acetyl-CoA (M00307)
